# Microbial metabolism in diverse environments - Vreelandella neptunia ATCC BAA-805 (part 1 of 3)
KEGG pathway hnp01120
Organism: Vreelandella neptunia ATCC BAA-805 (Prokaryotes > Bacteria > other Gammaproteobacteria > Vreelandella)
The steps and any description are KEGG's general ones. This genome's genes are matched to them by orthology.
Class: Pathway map

## Benzoate degradation, benzoate => catechol / methylbenzoate => methylcatechol (module M00551, complete in this genome)
1. Benzoate <=> (1R,6S)-1,6-Dihydroxycyclohexa-2,4-diene-1-carboxylate. Benzoate + NADH + H+ + Oxygen <=> (1R,6S)-1,6-Dihydroxycyclohexa-2,4-diene-1-carboxylate + NAD+ (R05621, EC 1.14.12.10). Catalysed by benzoate/toluate 1,2-dioxygenase subunit alpha: SR894_21515, SR894_21545; benzoate/toluate 1,2-dioxygenase subunit beta: benB (SR894_21510), benB (SR894_21540); benzoate/toluate 1,2-dioxygenase reductase component: benC (SR894_21535).
2. (1R,6S)-1,6-Dihydroxycyclohexa-2,4-diene-1-carboxylate <=> Catechol. (1R,6S)-1,6-Dihydroxycyclohexa-2,4-diene-1-carboxylate + NAD+ <=> Catechol + NADH + CO2 + H+ (R00813, EC 1.3.1.25). Catalysed by dihydroxycyclohexadiene carboxylate dehydrogenase: benD (SR894_21530).
3. New starting compound: Toluate <=> cis-1,2-Dihydroxy-4-methylcyclohexa-3,5-diene-1-carboxylate. Toluate + Oxygen + NADH + H+ <=> cis-1,2-Dihydroxy-4-methylcyclohexa-3,5-diene-1-carboxylate + NAD+ (R05290, EC 1.14.12.-). Catalysed by benzoate/toluate 1,2-dioxygenase subunit alpha: SR894_21515, SR894_21545; benzoate/toluate 1,2-dioxygenase subunit beta: benB; benzoate/toluate 1,2-dioxygenase reductase component: benC.
4. cis-1,2-Dihydroxy-4-methylcyclohexa-3,5-diene-1-carboxylate <=> 4-Methylcatechol. cis-1,2-Dihydroxy-4-methylcyclohexa-3,5-diene-1-carboxylate + NAD+ <=> 4-Methylcatechol + CO2 + NADH + H+ (R05292, EC 1.3.1.67). Catalysed by dihydroxycyclohexadiene carboxylate dehydrogenase: benD.
5. New starting compound: o-Toluate <=> 1,2-Dihydroxy-6-methylcyclohexa-3,5-dienecarboxylate. o-Toluate + Oxygen + NADH + H+ <=> 1,2-Dihydroxy-6-methylcyclohexa-3,5-dienecarboxylate + NAD+ (R05428, EC 1.14.12.-). Catalysed by benzoate/toluate 1,2-dioxygenase subunit alpha: SR894_21515, SR894_21545; benzoate/toluate 1,2-dioxygenase subunit beta: benB; benzoate/toluate 1,2-dioxygenase reductase component: benC.
6. 1,2-Dihydroxy-6-methylcyclohexa-3,5-dienecarboxylate <=> 2,3-Dihydroxytoluene. 1,2-Dihydroxy-6-methylcyclohexa-3,5-dienecarboxylate + NAD+ <=> 2,3-Dihydroxytoluene + NADH + CO2 + H+ (R05314, EC 1.3.1.68). Catalysed by dihydroxycyclohexadiene carboxylate dehydrogenase: benD.
7. New starting compound: m-Methylbenzoate <=> 1,6-Dihydroxy-5-methylcyclohexa-2,4-dienecarboxylate. m-Methylbenzoate + NADH + Oxygen + H+ <=> 1,6-Dihydroxy-5-methylcyclohexa-2,4-dienecarboxylate + NAD+ (R05665, EC 1.14.12.-). Catalysed by benzoate/toluate 1,2-dioxygenase subunit alpha: SR894_21515, SR894_21545; benzoate/toluate 1,2-dioxygenase subunit beta: benB; benzoate/toluate 1,2-dioxygenase reductase component: benC.
8. 1,6-Dihydroxy-5-methylcyclohexa-2,4-dienecarboxylate <=> 2,3-Dihydroxytoluene. 1,6-Dihydroxy-5-methylcyclohexa-2,4-dienecarboxylate + NAD+ <=> 2,3-Dihydroxytoluene + CO2 + NADH + H+ (R05309, EC 1.3.1.-). Catalysed by dihydroxycyclohexadiene carboxylate dehydrogenase: benD.

## Methylcitrate cycle (module M00982, complete in this genome)
1. Oxaloacetate + Propanoyl-CoA <=> 2-Methylcitrate. 2-Methylcitrate + CoA <=> Propanoyl-CoA + Oxaloacetate + H2O (R00931, EC 2.3.3.5). Catalysed by 2-methylcitrate synthase: prpC (SR894_12740).
2. 2-Methylcitrate <=> 2-Methyl-trans-aconitate. 2-Methylcitrate <=> 2-Methyl-trans-aconitate + H2O (R11263, EC 4.2.1.117). Catalysed by 2-methylcitrate dehydratase (2-methyl-trans-aconitate forming): acnD (SR894_12735).
3. 2-Methyl-trans-aconitate <=> (Z)-But-2-ene-1,2,3-tricarboxylate (R11264, EC 5.3.3.-). Catalysed by 2-methylaconitate isomerase: prpF (SR894_12730).
  Alternative to steps 2-3: 2-Methylcitrate <=> (Z)-But-2-ene-1,2,3-tricarboxylate. 2-Methylcitrate <=> (Z)-But-2-ene-1,2,3-tricarboxylate + H2O (R04424, EC 4.2.1.79). Catalysed by 2-methylcitrate dehydratase: prpD (SR894_12725).
4. (Z)-But-2-ene-1,2,3-tricarboxylate <=> (2S,3R)-3-Hydroxybutane-1,2,3-tricarboxylate. (2S,3R)-3-Hydroxybutane-1,2,3-tricarboxylate <=> (Z)-But-2-ene-1,2,3-tricarboxylate + H2O (R04425, EC 4.2.1.99). Catalysed by aconitate hydratase 2 / 2-methylisocitrate dehydratase: acnB (SR894_09385); aconitate hydratase A / 2-methylisocitrate dehydratase: acnA (SR894_17235).
5. (2S,3R)-3-Hydroxybutane-1,2,3-tricarboxylate <=> Succinate. (2S,3R)-3-Hydroxybutane-1,2,3-tricarboxylate <=> Pyruvate + Succinate (R00409, EC 4.1.3.30). Catalysed by isocitrate/methylisocitrate lyase: SR894_05550; methylisocitrate lyase: prpB (SR894_12745).
6. Succinate <=> Fumarate. Quinone + Succinate <=> Hydroquinone + Fumarate (R02164, EC 1.3.5.1). Catalysed by succinate dehydrogenase flavoprotein subunit: sdhA (SR894_05365); succinate dehydrogenase iron-sulfur subunit: SR894_05370; succinate dehydrogenase cytochrome b subunit: sdhC (SR894_05355); succinate dehydrogenase membrane anchor subunit: sdhD (SR894_05360); succinate dehydrogenase flavoprotein subunit: frdA (SR894_18335); succinate dehydrogenase iron-sulfur subunit: SR894_18330; succinate dehydrogenase subunit D: frdD (SR894_18320).
7. Fumarate <=> (S)-Malate. (S)-Malate <=> Fumarate + H2O (R01082, EC 4.2.1.2). Catalysed by fumarate hydratase, class I: SR894_10490; fumarate hydratase, class II: SR894_09230.
8. (S)-Malate <=> Oxaloacetate. (S)-Malate + NAD+ <=> Oxaloacetate + NADH + H+ (R00342, EC 1.1.1.37). Catalysed by malate dehydrogenase: SR894_06490.

## Nicotinate degradation, nicotinate => fumarate (module M00622, complete in this genome)
1. Nicotinate <=> 6-Hydroxynicotinate. Nicotinate + H2O + 2 Ferricytochrome <=> 6-Hydroxynicotinate + 2 Ferrocytochrome + 2 H+ (R09473, EC 1.17.2.1). Catalysed by nicotinate dehydrogenase subunit A: SR894_18990; nicotinate dehydrogenase subunit B: SR894_18985, SR894_19020.
2. 6-Hydroxynicotinate <=> 2,5-Dihydroxypyridine. 6-Hydroxynicotinate + NADH + Oxygen + H+ <=> 2,5-Dihydroxypyridine + NAD+ + CO2 + H2O (R08764, EC 1.14.13.114). Catalysed by 6-hydroxynicotinate 3-monooxygenase: SR894_18995.
3. 2,5-Dihydroxypyridine <=> N-Formylmaleamic acid. 2,5-Dihydroxypyridine + Oxygen <=> N-Formylmaleamic acid (R09125, EC 1.13.11.9). Catalysed by 2,5-dihydroxypyridine 5,6-dioxygenase: SR894_18970.
4. N-Formylmaleamic acid <=> Maleamate. N-Formylmaleamic acid + H2O <=> Maleamate + Formate (R09126, EC 3.5.1.106). Catalysed by N-formylmaleamate deformylase: SR894_19000.
5. Maleamate <=> Maleic acid. Maleic acid + Ammonia <=> Maleamate + H2O (R03540, EC 3.5.1.107). Catalysed by maleamate amidohydrolase: SR894_02400, SR894_19010.
6. Maleic acid <=> Fumarate (R01087, EC 5.2.1.1). Catalysed by maleate isomerase: SR894_19005.

## Ectoine biosynthesis, aspartate => ectoine (module M00033, complete in this genome)
1. L-Aspartate <=> 4-Phospho-L-aspartate. ATP + L-Aspartate <=> ADP + 4-Phospho-L-aspartate (R00480, EC 2.7.2.4). Catalysed by aspartate kinase: SR894_03095.
2. 4-Phospho-L-aspartate <=> L-Aspartate 4-semialdehyde. L-Aspartate 4-semialdehyde + Orthophosphate + NADP+ <=> 4-Phospho-L-aspartate + NADPH + H+ (R02291, EC 1.2.1.11). Catalysed by aspartate-semialdehyde dehydrogenase: asd (SR894_09085).
3. L-Aspartate 4-semialdehyde <=> L-2,4-Diaminobutanoate. L-Glutamate + L-Aspartate 4-semialdehyde <=> 2-Oxoglutarate + L-2,4-Diaminobutanoate (R06977, EC 2.6.1.76). Catalysed by diaminobutyrate-2-oxoglutarate transaminase: ectB (SR894_10330); L-2,4-diaminobutyrate transaminase: SR894_15320.
4. L-2,4-Diaminobutanoate <=> N(gamma)-Acetyldiaminobutyrate. L-2,4-Diaminobutanoate + Acetyl-CoA <=> N(gamma)-Acetyldiaminobutyrate + CoA (R06978, EC 2.3.1.178). Catalysed by L-2,4-diaminobutyric acid acetyltransferase: ectA (SR894_10335).
5. N(gamma)-Acetyldiaminobutyrate <=> Ectoine. N(gamma)-Acetyldiaminobutyrate <=> H2O + Ectoine (R06979, EC 4.2.1.108). Catalysed by L-ectoine synthase: SR894_10325.

## Pentose phosphate pathway, non-oxidative phase, fructose-6P => ribose-5P (module M00007, complete in this genome)
1. D-Fructose 6-phosphate + D-Glyceraldehyde 3-phosphate <=> D-Erythrose 4-phosphate + D-Xylulose 5-phosphate (R01067, EC 2.2.1.1). Catalysed by transketolase: SR894_14370, SR894_14375, tkt (SR894_14455), tkt (SR894_22825).
2. D-Erythrose 4-phosphate + D-Fructose 6-phosphate <=> Sedoheptulose 7-phosphate + D-Glyceraldehyde 3-phosphate. Sedoheptulose 7-phosphate + D-Glyceraldehyde 3-phosphate <=> D-Erythrose 4-phosphate + D-Fructose 6-phosphate (R08575, EC 2.2.1.2). Catalysed by transaldolase: tal (SR894_05250), tal (SR894_14450).
3. Sedoheptulose 7-phosphate + D-Glyceraldehyde 3-phosphate <=> D-Ribose 5-phosphate + D-Xylulose 5-phosphate (R01641, EC 2.2.1.1). Catalysed by transketolase: SR894_14370, SR894_14375, tkt.
4. D-Xylulose 5-phosphate <=> D-Ribulose 5-phosphate. D-Ribulose 5-phosphate <=> D-Xylulose 5-phosphate (R01529, EC 5.1.3.1). Catalysed by ribulose-phosphate 3-epimerase: rpe (SR894_12855).
5. D-Ribulose 5-phosphate <=> D-Ribose 5-phosphate. D-Ribose 5-phosphate <=> D-Ribulose 5-phosphate (R01056, EC 5.3.1.6). Catalysed by ribose 5-phosphate isomerase A: rpiA (SR894_22650); ribose 5-phosphate isomerase B: SR894_14445.

## Entner-Doudoroff pathway, glucose-6P => glyceraldehyde-3P + pyruvate (module M00008, complete in this genome)
1. beta-D-Glucose 6-phosphate <=> D-Glucono-1,5-lactone 6-phosphate. beta-D-Glucose 6-phosphate + NADP+ <=> D-Glucono-1,5-lactone 6-phosphate + NADPH + H+ (R02736, EC 1.1.1.363, 1.1.1.49). Catalysed by glucose-6-phosphate 1-dehydrogenase: zwf (SR894_11955).
2. D-Glucono-1,5-lactone 6-phosphate <=> 6-Phospho-D-gluconate. D-Glucono-1,5-lactone 6-phosphate + H2O <=> 6-Phospho-D-gluconate (R02035, EC 3.1.1.31). Catalysed by 6-phosphogluconolactonase: pgl (SR894_11950).
3. 6-Phospho-D-gluconate <=> 2-Dehydro-3-deoxy-6-phospho-D-gluconate. 6-Phospho-D-gluconate <=> 2-Dehydro-3-deoxy-6-phospho-D-gluconate + H2O (R02036, EC 4.2.1.12). Catalysed by phosphogluconate dehydratase: edd (SR894_11895).
4. 2-Dehydro-3-deoxy-6-phospho-D-gluconate <=> D-Glyceraldehyde 3-phosphate + Pyruvate (R05605, EC 4.1.2.14). Catalysed by 2-dehydro-3-deoxyphosphogluconate aldolase / (4S)-4-hydroxy-2-oxoglutarate aldolase: SR894_11945.

## Catechol ortho-cleavage, catechol => 3-oxoadipate (module M00568, complete in this genome)
1. Catechol <=> cis,cis-Muconate. Catechol + Oxygen <=> cis,cis-Muconate (R00817, EC 1.13.11.1). Catalysed by catechol 1,2-dioxygenase: catA (SR894_21520), catA (SR894_21550).
2. cis,cis-Muconate <=> (S)-5-Oxo-2,5-dihydrofuran-2-acetate (R06989, EC 5.5.1.1). Catalysed by muconate cycloisomerase: SR894_21560.
3. (S)-5-Oxo-2,5-dihydrofuran-2-acetate <=> 2-Oxo-2,3-dihydrofuran-5-acetate (R06990, EC 5.3.3.4). Catalysed by muconolactone D-isomerase: catC (SR894_21555).
4. 2-Oxo-2,3-dihydrofuran-5-acetate <=> 3-Oxoadipate. 2-Oxo-2,3-dihydrofuran-5-acetate + H2O <=> 3-Oxoadipate (R02991, EC 3.1.1.24). Catalysed by 3-oxoadipate enol-lactonase / 4-carboxymuconolactone decarboxylase: SR894_21800.

## Ectoine degradation, ectoine => aspartate (module M00919, complete in this genome)
1. Ectoine <=> N(alpha)-Acetyl-L-2,4-diaminobutyrate. Ectoine + H2O <=> N(alpha)-Acetyl-L-2,4-diaminobutyrate (R09800, EC 3.5.4.44). Catalysed by ectoine hydrolase: doeA (SR894_15340).
2. N(alpha)-Acetyl-L-2,4-diaminobutyrate <=> L-2,4-Diaminobutanoate. N(alpha)-Acetyl-L-2,4-diaminobutyrate + H2O <=> L-2,4-Diaminobutanoate + Acetate (R09801, EC 3.5.1.125). Catalysed by N2-acetyl-L-2,4-diaminobutanoate deacetylase: doeB (SR894_15335).
3. L-2,4-Diaminobutanoate <=> L-Aspartate 4-semialdehyde. Reaction R06977 (ectB, SR894_15320), as in step 3 of module M00033.
4. L-Aspartate 4-semialdehyde <=> L-Aspartate. L-Aspartate 4-semialdehyde + NAD+ + H2O <=> L-Aspartate + NADH + H+ (R09805, EC 1.2.1.-). Catalysed by aspartate-semialdehyde dehydrogenase: SR894_15325.

## Dissimilatory nitrate reduction, nitrate => ammonia (module M00530, complete in this genome)
1. Nitrate <=> Nitrite. Nitrite + Acceptor + H2O <=> Nitrate + Reduced acceptor (R00798, EC 1.7.99.-). Catalysed by nitrate reductase / nitrite oxidoreductase, alpha subunit: SR894_10730; nitrate reductase / nitrite oxidoreductase, beta subunit: narH (SR894_10725); assimilatory nitrate reductase catalytic subunit: SR894_04375; nitrate reductase gamma subunit: narI (SR894_10715). Alternatively: Nitrate + Hydroquinone <=> Nitrite + Quinone + H2O (R09497, EC 1.7.5.1). Catalysed by nitrate reductase / nitrite oxidoreductase, alpha subunit: SR894_10730; nitrate reductase / nitrite oxidoreductase, beta subunit: narH; nitrate reductase gamma subunit: narI.
2. Nitrite <=> Ammonia. Ammonia + 3 NAD+ + 2 H2O <=> Nitrite + 3 NADH + 3 H+ (R00787, EC 1.7.1.15, 1.7.1.4). Catalysed by nitrite reductase (NADH) large subunit: nirB (SR894_04365); nitrite reductase (NADH) small subunit: nirD (SR894_04360); nitrite reductase [NAD(P)H] large subunit: SR894_04370.

## Phosphate acetyltransferase-acetate kinase pathway, acetyl-CoA => acetate (module M00579, complete in this genome)
1. Acetyl-CoA <=> Acetyl phosphate. Acetyl-CoA + Orthophosphate <=> CoA + Acetyl phosphate (R00230, EC 2.3.1.8). Catalysed by phosphate acetyltransferase: pta (SR894_04740).
2. Acetyl phosphate <=> Acetate. ATP + Acetate <=> ADP + Acetyl phosphate (R00315, EC 2.7.2.1). Catalysed by acetate kinase: SR894_04745.

## Reductive pentose phosphate cycle (Calvin cycle) (module M00165, partly present)
1. CO2 + D-Ribulose 1,5-bisphosphate <=> 3-Phospho-D-glycerate. Reaction R00024. No gene is listed for this step.
2. 3-Phospho-D-glycerate <=> 3-Phospho-D-glyceroyl phosphate. ATP + 3-Phospho-D-glycerate <=> ADP + 3-Phospho-D-glyceroyl phosphate (R01512, EC 2.7.2.3). Catalysed by phosphoglycerate kinase: SR894_22805.
3. 3-Phospho-D-glyceroyl phosphate <=> D-Glyceraldehyde 3-phosphate. D-Glyceraldehyde 3-phosphate + Orthophosphate + NAD+ <=> 3-Phospho-D-glyceroyl phosphate + NADH + H+ (R01061, EC 1.2.1.12). Catalysed by glyceraldehyde 3-phosphate dehydrogenase (phosphorylating): SR894_11250, gap (SR894_12060).
4. D-Glyceraldehyde 3-phosphate <=> Glycerone phosphate (R01015, EC 5.3.1.1). Catalysed by triosephosphate isomerase (TIM): tpiA (SR894_01445).
5. D-Glyceraldehyde 3-phosphate + Glycerone phosphate <=> D-Fructose 1,6-bisphosphate. D-Fructose 1,6-bisphosphate <=> Glycerone phosphate + D-Glyceraldehyde 3-phosphate (R01068, EC 4.1.2.13). Catalysed by fructose-bisphosphate aldolase, class II: fba (SR894_22800); fructose-bisphosphate aldolase, class I: SR894_18245.
6. D-Fructose 1,6-bisphosphate <=> D-Fructose 6-phosphate. Reaction R00762. No gene is listed for this step.
7. D-Fructose 6-phosphate + D-Glyceraldehyde 3-phosphate <=> D-Erythrose 4-phosphate + D-Xylulose 5-phosphate. Reaction R01067 (SR894_14370, SR894_14375, tkt), as in step 1 of module M00007.
8. D-Erythrose 4-phosphate + Glycerone phosphate <=> Sedoheptulose 1,7-bisphosphate. Sedoheptulose 1,7-bisphosphate <=> Glycerone phosphate + D-Erythrose 4-phosphate (R01829, EC 4.1.2.13). Catalysed by fructose-bisphosphate aldolase, class II: fba; fructose-bisphosphate aldolase, class I: SR894_18245.
9. From the product of step 7: D-Erythrose 4-phosphate + D-Fructose 6-phosphate <=> Sedoheptulose 7-phosphate + D-Glyceraldehyde 3-phosphate. Reaction R08575 (tal), as in step 2 of module M00007.
10. From the product of step 8: Sedoheptulose 1,7-bisphosphate <=> Sedoheptulose 7-phosphate. Reaction R01845. No gene is listed for this step.
11. Sedoheptulose 7-phosphate + D-Glyceraldehyde 3-phosphate <=> D-Ribose 5-phosphate + D-Xylulose 5-phosphate. Reaction R01641 (SR894_14370, SR894_14375, tkt), as in step 3 of module M00007.
12. D-Ribose 5-phosphate <=> D-Ribulose 5-phosphate. Reaction R01056 (rpiA, SR894_14445), as in step 5 of module M00007.
13. From the product of step 11: D-Xylulose 5-phosphate <=> D-Ribulose 5-phosphate. Reaction R01529 (rpe), as in step 4 of module M00007.
14. D-Ribulose 5-phosphate <=> D-Ribulose 1,5-bisphosphate. ATP + D-Ribulose 5-phosphate <=> ADP + D-Ribulose 1,5-bisphosphate (R01523, EC 2.7.1.19). Catalysed by phosphoribulokinase: SR894_13140.

## Pentose phosphate pathway (Pentose phosphate cycle) (module M00004, partly present)
1. beta-D-Glucose 6-phosphate <=> D-Glucono-1,5-lactone 6-phosphate. Reaction R02736 (zwf), as in step 1 of module M00008. Alternatively: beta-D-Glucose 6-phosphate + NAD+ <=> D-Glucono-1,5-lactone 6-phosphate + NADH + H+ (R10907, EC 1.1.1.363). Catalysed by glucose-6-phosphate 1-dehydrogenase: zwf.
2. D-Glucono-1,5-lactone 6-phosphate <=> 6-Phospho-D-gluconate. Reaction R02035 (pgl), as in step 2 of module M00008.
3. 6-Phospho-D-gluconate <=> D-Ribulose 5-phosphate. Reaction R01528 or R10221. No gene is listed for this step.
4. D-Ribulose 5-phosphate <=> D-Xylulose 5-phosphate. Reaction R01529 (rpe), as in step 4 of module M00007.
5. From the product of step 3: D-Ribulose 5-phosphate <=> D-Ribose 5-phosphate. Reaction R01056 (rpiA, SR894_14445), as in step 5 of module M00007.
6. D-Ribose 5-phosphate + D-Xylulose 5-phosphate <=> Sedoheptulose 7-phosphate + D-Glyceraldehyde 3-phosphate. Reaction R01641 (SR894_14370, SR894_14375, tkt), as in step 3 of module M00007.
7. Sedoheptulose 7-phosphate + D-Glyceraldehyde 3-phosphate <=> D-Erythrose 4-phosphate + D-Fructose 6-phosphate. Reaction R08575 (tal), as in step 2 of module M00007.
8. D-Erythrose 4-phosphate + D-Xylulose 5-phosphate <=> D-Fructose 6-phosphate + D-Glyceraldehyde 3-phosphate. Reaction R01067 (SR894_14370, SR894_14375, tkt), as in step 1 of module M00007.
9. D-Fructose 6-phosphate <=> alpha-D-Glucose 6-phosphate. alpha-D-Glucose 6-phosphate <=> D-Fructose 6-phosphate (R13199, EC 5.3.1.9). Catalysed by glucose-6-phosphate isomerase: pgi (SR894_06975), pgi (SR894_12095).
10. alpha-D-Glucose 6-phosphate <=> beta-D-Glucose 6-phosphate (R02739, EC 5.1.3.15, 5.3.1.9). Catalysed by glucose-6-phosphate 1-epimerase: SR894_05480; glucose-6-phosphate isomerase: pgi.

## Reductive citrate cycle (Arnon-Buchanan cycle) (module M00173, partly present)
1. Acetyl-CoA <=> Pyruvate. Reaction R01196 or R10866. No gene is listed for this step.
2. Pyruvate <=> Phosphoenolpyruvate. ATP + Pyruvate + H2O <=> AMP + Phosphoenolpyruvate + Orthophosphate (R00199, EC 2.7.9.2). Catalysed by pyruvate, water dikinase: ppsA (SR894_09365).
3. Phosphoenolpyruvate <=> Oxaloacetate. Orthophosphate + Oxaloacetate <=> H2O + Phosphoenolpyruvate + CO2 (R00345, EC 4.1.1.31). Catalysed by phosphoenolpyruvate carboxylase: ppc (SR894_07920).
4. Oxaloacetate <=> (S)-Malate. Reaction R00342 (SR894_06490), as in step 8 of module M00982.
5. (S)-Malate <=> Fumarate. Reaction R01082 (SR894_10490, SR894_09230), as in step 7 of module M00982.
6. Fumarate <=> Succinate. Reaction R02164 (sdhA, SR894_05370, sdhC, sdhD, frdA, SR894_18330, frdD), as in step 6 of module M00982.
7. Succinate <=> Succinyl-CoA. ATP + Succinate + CoA <=> ADP + Orthophosphate + Succinyl-CoA (R00405, EC 6.2.1.5). Catalysed by succinyl-CoA synthetase alpha subunit: sucD (SR894_05395); succinyl-CoA synthetase beta subunit: sucC (SR894_05390).
8. Succinyl-CoA <=> 2-Oxoglutarate. Reaction R01197. No gene is listed for this step.
9. 2-Oxoglutarate <=> Isocitrate. Isocitrate + NADP+ <=> 2-Oxoglutarate + CO2 + NADPH + H+ (R00267, EC 1.1.1.42). Catalysed by isocitrate dehydrogenase: SR894_05590.
10. Isocitrate <=> cis-Aconitate. Isocitrate <=> cis-Aconitate + H2O (R01900, EC 4.2.1.3). Catalysed by aconitate hydratase 2 / 2-methylisocitrate dehydratase: acnB; aconitate hydratase A / 2-methylisocitrate dehydratase: acnA.
11. cis-Aconitate <=> Citrate. Citrate <=> cis-Aconitate + H2O (R01325, EC 4.2.1.3). Catalysed by aconitate hydratase 2 / 2-methylisocitrate dehydratase: acnB; aconitate hydratase A / 2-methylisocitrate dehydratase: acnA.
12. Citrate <=> (3S)-Citryl-CoA. Reaction R01322. No gene is listed for this step.
13. (3S)-Citryl-CoA <=> Oxaloacetate + Acetyl-CoA. Reaction R00354. No gene is listed for this step.

## Phenylacetate degradation, phenylaxetate => acetyl-CoA/succinyl-CoA (module M00878, partly present)
1. Phenylacetic acid <=> Phenylacetyl-CoA. ATP + Phenylacetic acid + CoA <=> AMP + Diphosphate + Phenylacetyl-CoA (R02539, EC 6.2.1.30). Catalysed by phenylacetate-CoA ligase: paaK (SR894_19530).
2. Phenylacetyl-CoA <=> 2-(1,2-Epoxy-1,2-dihydrophenyl)acetyl-CoA. Phenylacetyl-CoA + Oxygen + NADPH + H+ <=> 2-(1,2-Epoxy-1,2-dihydrophenyl)acetyl-CoA + H2O + NADP+ (R09838, EC 1.14.13.149). Catalysed by ring-1,2-phenylacetyl-CoA epoxidase subunit PaaA: paaA (SR894_19535); ring-1,2-phenylacetyl-CoA epoxidase subunit PaaB: paaB (SR894_19540); ring-1,2-phenylacetyl-CoA epoxidase subunit PaaC: paaC (SR894_19545); ring-1,2-phenylacetyl-CoA epoxidase subunit PaaD: paaD (SR894_19550); ring-1,2-phenylacetyl-CoA epoxidase subunit PaaE: paaE (SR894_19555).
3. 2-(1,2-Epoxy-1,2-dihydrophenyl)acetyl-CoA <=> 2-Oxepin-2(3H)-ylideneacetyl-CoA (R09837, EC 5.3.3.18). Catalysed by 2-(1,2-epoxy-1,2-dihydrophenyl)acetyl-CoA isomerase: SR894_09835, paaG (SR894_19515).
4. 2-Oxepin-2(3H)-ylideneacetyl-CoA <=> 3-Oxo-5,6-dehydrosuberyl-CoA semialdehyde. 2-Oxepin-2(3H)-ylideneacetyl-CoA + H2O <=> 3-Oxo-5,6-dehydrosuberyl-CoA semialdehyde (R09836, EC 3.3.2.12). Catalysed by oxepin-CoA hydrolase / 3-oxo-5,6-dehydrosuberyl-CoA semialdehyde dehydrogenase: paaZ (SR894_19560).
5. 3-Oxo-5,6-dehydrosuberyl-CoA semialdehyde <=> 3-Oxo-5,6-dehydrosuberyl-CoA. 3-Oxo-5,6-dehydrosuberyl-CoA semialdehyde + NADP+ + H2O <=> 3-Oxo-5,6-dehydrosuberyl-CoA + NADPH + H+ (R09820, EC 1.2.1.91). Catalysed by oxepin-CoA hydrolase / 3-oxo-5,6-dehydrosuberyl-CoA semialdehyde dehydrogenase: paaZ.
6. 3-Oxo-5,6-dehydrosuberyl-CoA <=> 5-Carboxy-2-pentenoyl-CoA. 3-Oxo-5,6-dehydrosuberyl-CoA + CoA <=> 5-Carboxy-2-pentenoyl-CoA + Acetyl-CoA (R09839, EC 2.3.1.223). Catalysed by 2-(1,2-epoxy-1,2-dihydrophenyl)acetyl-CoA isomerase: SR894_09835, paaG.
7. 5-Carboxy-2-pentenoyl-CoA <=> (3S)-3-Hydroxyadipyl-CoA. 5-Carboxy-2-pentenoyl-CoA + H2O <=> (3S)-3-Hydroxyadipyl-CoA (R06942, EC 4.2.1.17). Catalysed by 3-hydroxyacyl-CoA dehydrogenase / enoyl-CoA hydratase / 3-hydroxybutyryl-CoA epimerase / enoyl-CoA isomerase: fadB (SR894_12320).
8. (3S)-3-Hydroxyadipyl-CoA <=> 3-Oxoadipyl-CoA. (3S)-3-Hydroxyadipyl-CoA + NAD+ <=> 3-Oxoadipyl-CoA + NADH + H+ (R06941, EC 1.1.1.157, 1.1.1.35). Catalysed by 3-hydroxybutyryl-CoA dehydrogenase: SR894_05065, SR894_09795; 3-hydroxyacyl-CoA dehydrogenase / enoyl-CoA hydratase / 3-hydroxybutyryl-CoA epimerase / enoyl-CoA isomerase: fadB.
9. 3-Oxoadipyl-CoA <=> Succinyl-CoA. Succinyl-CoA + Acetyl-CoA <=> CoA + 3-Oxoadipyl-CoA (R00829, EC 2.3.1.16, 2.3.1.174). Catalysed by acetyl-CoA acyltransferase: fadA (SR894_12315); 3-oxoadipyl-CoA thiolase: pcaF (SR894_21805).

## Lysine degradation, bacteria, L-lysine => glutarate => succinate/acetyl-CoA (module M00957, partly present)
1. L-Lysine <=> 5-Aminopentanamide. Reaction R00449. No gene is listed for this step.
2. 5-Aminopentanamide <=> 5-Aminopentanoate. Reaction R02273. No gene is listed for this step.
3. 5-Aminopentanoate <=> 5-Oxopentanoate. 5-Aminopentanoate + 2-Oxoglutarate <=> 5-Oxopentanoate + L-Glutamate (R02274, EC 2.6.1.48). Catalysed by 4-aminobutyrate aminotransferase / (S)-3-amino-2-methylpropionate transaminase / 5-aminovalerate transaminase: gabT (SR894_02955), gabT (SR894_18385).
4. 5-Oxopentanoate <=> Glutarate. 5-Oxopentanoate + NAD+ + H2O <=> Glutarate + NADH + H+ (R02401, EC 1.2.1.20). Catalysed by succinate-semialdehyde dehydrogenase / glutarate-semialdehyde dehydrogenase: SR894_08915, SR894_14560, SR894_18390, gabD (SR894_19385), SR894_19890.
5. Glutarate + 2-Oxoglutarate <=> (S)-2-Hydroxyglutarate + Succinate. Reaction R12216. No gene is listed for this step.
6. (S)-2-Hydroxyglutarate <=> 2-Oxoglutarate. Reaction R12217. No gene is listed for this step.
7. From the product of step 4: Glutarate <=> Glutaryl-CoA. Glutarate + Succinyl-CoA <=> Glutaryl-CoA + Succinate (R13035, EC 2.8.3.-). Catalysed by glutaryl-CoA transferase: SR894_02970.
8. Glutaryl-CoA <=> Crotonoyl-CoA. Glutaryl-CoA + Electron-transferring flavoprotein <=> Crotonoyl-CoA + Reduced electron-transferring flavoprotein + CO2 (R02488, EC 1.3.8.6). Catalysed by glutaryl-CoA dehydrogenase: SR894_02975.
9. Crotonoyl-CoA <=> (S)-3-Hydroxybutanoyl-CoA. (S)-3-Hydroxybutanoyl-CoA <=> Crotonoyl-CoA + H2O (R03026, EC 4.2.1.17). Catalysed by 3-hydroxyacyl-CoA dehydrogenase / enoyl-CoA hydratase / 3-hydroxybutyryl-CoA epimerase / enoyl-CoA isomerase: fadB.
10. (S)-3-Hydroxybutanoyl-CoA <=> Acetoacetyl-CoA. (S)-3-Hydroxybutanoyl-CoA + NAD+ <=> Acetoacetyl-CoA + NADH + H+ (R01975, EC 1.1.1.35). Catalysed by 3-hydroxyacyl-CoA dehydrogenase / enoyl-CoA hydratase / 3-hydroxybutyryl-CoA epimerase / enoyl-CoA isomerase: fadB; 3-hydroxyacyl-CoA dehydrogenase: SR894_09850.
11. Acetoacetyl-CoA <=> Acetyl-CoA. 2 Acetyl-CoA <=> CoA + Acetoacetyl-CoA (R00238, EC 2.3.1.16, 2.3.1.9). Catalysed by acetyl-CoA C-acetyltransferase: SR894_01505, bktB (SR894_12360), SR894_12465, SR894_21755; acetyl-CoA acyltransferase: fadA.

## Formaldehyde assimilation, serine pathway (module M00346, partly present)
1. Glycine <=> L-Serine. 5,10-Methylenetetrahydrofolate + Glycine + H2O <=> Tetrahydrofolate + L-Serine (R00945, EC 2.1.2.1). Catalysed by glycine hydroxymethyltransferase: glyA (SR894_05910), glyA (SR894_19145).
2. L-Serine <=> Hydroxypyruvate. Reaction R00588. No gene is listed for this step.
3. Hydroxypyruvate <=> D-Glycerate. D-Glycerate + NAD+ <=> Hydroxypyruvate + NADH + H+ (R01388, EC 1.1.1.29). Catalysed by glycerate dehydrogenase: SR894_10460.
4. D-Glycerate <=> 2-Phospho-D-glycerate. D-Glycerate + ATP <=> 2-Phospho-D-glycerate + ADP (R08572, EC 2.7.1.165). Catalysed by glycerate 2-kinase: SR894_16390.
5. 2-Phospho-D-glycerate <=> Phosphoenolpyruvate. 2-Phospho-D-glycerate <=> Phosphoenolpyruvate + H2O (R00658, EC 4.2.1.11). Catalysed by enolase 1/2/3: eno (SR894_03060).
6. Phosphoenolpyruvate <=> Oxaloacetate. Reaction R00345 (ppc), as in step 3 of module M00173.
7. Oxaloacetate <=> (S)-Malate. Reaction R00342 (SR894_06490), as in step 8 of module M00982.
8. (S)-Malate <=> L-Malyl-CoA. Reaction R01256. No gene is listed for this step.
9. L-Malyl-CoA <=> Glyoxylate. Reaction R00473. No gene is listed for this step.
10. Glyoxylate <=> Glycine. Reaction R00588. No gene is listed for this step.

## Xylene degradation, xylene => methylbenzoate (module M00537, partly present)
1. p-Xylene <=> 4-Methylbenzyl alcohol. Reaction R05288. No gene is listed for this step.
2. 4-Methylbenzyl alcohol <=> p-Tolualdehyde. 4-Methylbenzyl alcohol + NAD+ <=> p-Tolualdehyde + NADH + H+ (R05282, EC 1.1.1.90). Catalysed by aryl-alcohol dehydrogenase: SR894_21700.
3. p-Tolualdehyde <=> Toluate. p-Tolualdehyde + NADP+ + H2O <=> Toluate + NADPH + H+ (R05289, EC 1.2.1.28). Catalysed by benzaldehyde dehydrogenase (NAD): SR894_21640.
4. New starting compound: o-Xylene <=> 2-Methylbenzyl alcohol. Reaction R05442. No gene is listed for this step.
5. 2-Methylbenzyl alcohol <=> 2-Methylbenzaldehyde. 2-Methylbenzyl alcohol + NAD+ <=> 2-Methylbenzaldehyde + NADH + H+ (R05348, EC 1.1.1.90). Catalysed by aryl-alcohol dehydrogenase: SR894_21700.
6. 2-Methylbenzaldehyde <=> o-Toluate. 2-Methylbenzaldehyde + NADP+ + H2O <=> o-Toluate + NADPH + H+ (R05663, EC 1.2.1.28). Catalysed by benzaldehyde dehydrogenase (NAD): SR894_21640.
7. New starting compound: m-Xylene <=> 3-Methylbenzyl alcohol. Reaction R05443. No gene is listed for this step.
8. 3-Methylbenzyl alcohol <=> 3-Methylbenzaldehyde. 3-Methylbenzyl alcohol + NAD+ <=> 3-Methylbenzaldehyde + NADH + H+ (R05347, EC 1.1.1.90). Catalysed by aryl-alcohol dehydrogenase: SR894_21700.
9. 3-Methylbenzaldehyde <=> m-Methylbenzoate. 3-Methylbenzaldehyde + NADP+ + H2O <=> m-Methylbenzoate + NADPH + H+ (R05664, EC 1.2.1.28). Catalysed by benzaldehyde dehydrogenase (NAD): SR894_21640.

## Denitrification, nitrate => nitrogen (module M00529, partly present)
1. Nitrate <=> Nitrite. Reaction R00798 (SR894_10730, narH, SR894_04375, narI), as in step 1 of module M00530.
2. Nitrite <=> Nitric oxide. Reaction R00783 or R00785. No gene is listed for this step.
3. Nitric oxide <=> Nitrous oxide. 2 Nitric oxide + 2 Ferrocytochrome c + 2 H+ <=> Nitrous oxide + 2 Ferricytochrome c + H2O (R00294, EC 1.7.2.5). Catalysed by nitric oxide reductase subunit C: SR894_10820; nitric oxide reductase subunit B: SR894_10815.
4. Nitrous oxide <=> Nitrogen. Nitrogen + 2 Ferricytochrome c + H2O <=> Nitrous oxide + 2 Ferrocytochrome c + 2 H+ (R02804, EC 1.7.2.4). Catalysed by nitrous-oxide reductase: nosZ (SR894_10845).
